Core_model_1_0_0_alpha (Toepfer-Lab/C3-C4_spectrum): starchdegradation
Organism: an organism or community that the file does not name
3 reactions.

1. RXN-1826:starch phosphorylase (RXN_1826_p), EC 2.4.1.1
   Pi + STARCH → GLC-1-P  (plastid)

2. RXN-1827:NIL (RXN_1827_p), EC 3.2.1.2
   2 STARCH + H2O → MALTOSE  (plastid)

3. RXN-2141:NIL (RXN_2141_p), EC 3.2.1.20
   MALTOSE + H2O → 2 beta-D-Glucose  (plastid)